De Novo Triacylglycerol Biosynthesis TG(i-20:0/16:0/13:0) (PW149216)

Organism: Mus musculus
Category: Metabolic
Propagated by homology from PW040888

Summary:
A triglyceride (TG, triacylglycerol, TAG, or triacylglyceride) is an ester derived from glycerol and three fatty acids. Triglycerides are the main constituents of body fat in humans and other animals, as well as vegetable fat. They are also present in the blood to enable the bidirectional transference of adipose fat and blood glucose from the liver, and are a major component of human skin oils. (Wikipedia) De novo biosynthesis of triglycerides is also known as the phosphatidic acid pathway, and it is mainly associated with the liver and adipose tissue. All membrane-localized enzymes are coloured dark green in the image. First, dihydroxyacetone phosphate (or glycerone phosphate) from glycolysis is used by the cytosolic enzyme glycerol-3-phosphate dehydrogenase [NAD(+)] to synthesize sn-glycerol 3-phosphate. Second, the mitochondrial outer membrane enzyme glycerol-3-phosphate acyltransferase esterifies an acyl-group to the sn-1 position of sn-glycerol 3-phosphate to form 1-acyl-sn-glycerol 3-phosphate (lysophosphatidic acid or LPA). The next three steps are localized to the endoplasmic reticulum membrane. The enzyme 1-acyl-sn-glycerol-3-phosphate acyltransferase converts LPA into phosphatidic acid (1,2-diacyl-sn-glycerol 3-phosphate) by esterifying an acyl-group to the sn-2 position of the glycerol backbone. Next, magnesium-dependent phosphatidate phosphatase catalyzes the conversion of phosphatidic acid into diacylglycerol. Last, the enzyme diacylglycerol O-acyltransferase synthesizes triacylglycerol from diacylglycerol and a fatty acyl-CoA.

Proteins:
Glycerol-3-phosphate dehydrogenase [NAD(+)], cytoplasmic (Gpd1, P13707)

Metabolites:
Coenzyme A; DG(i-20:0/16:0/0:0); Dihydroxyacetone phosphate; Glycerol 3-phosphate; Hydrogen Ion; Isoeicosanoyl-CoA; LysoPA(i-20:0/0:0); NAD; NADH; PA(i-20:0/16:0); Phosphate; TG(i-20:0/16:0/13:0); Tridecanoyl-CoA; Water

Reactions among these elements:
1. PA(i-20:0/16:0) + Water => DG(i-20:0/16:0/0:0) + Phosphate; enzyme: Phosphatidate phosphatase (Lpin1)
2. DG(i-20:0/16:0/0:0) + Tridecanoyl-CoA => TG(i-20:0/16:0/13:0) + Coenzyme A; enzyme: Diacylglycerol O-acyltransferase
3. Dihydroxyacetone phosphate + NADH => Glycerol 3-phosphate + NAD; enzyme: Glycerol-3-phosphate dehydrogenase [NAD(+)], cytoplasmic (Gpd1)
4. Isoeicosanoyl-CoA + Glycerol 3-phosphate => Coenzyme A + LysoPA(i-20:0/0:0); enzyme: Glycerol-3-phosphate acyltransferase (Gpam)